# Metabolic pathways - Enhydra lutris kenyoni (northern sea otter) (part 12 of 14)
KEGG pathway elk01100
Organism: Enhydra lutris kenyoni (northern sea otter) (Eukaryotes > Animals > Mammals > Carnivora)
Projected from a reference pathway through KEGG orthologs, so not all of it need apply to this organism.

Further reactions:
  Glutathione disulfide <=> Glutathione. Hydrogen peroxide + 2 Glutathione <=> Glutathione disulfide + 2 H2O (R00274, EC 1.11.1.9). Catalysed by glutathione peroxidase: 111140869, GPX7 (111143439), 111143890, GPX8 (111156930), 111158122, 111162615, GPX5 (111162616).
  Glutathione disulfide <=> Glutathione. Insulin + 2 Glutathione <=> Reduced insulin + Glutathione disulfide (R02824, EC 1.8.4.2). Catalysed by protein-disulfide reductase (glutathione): 111143212.
  Glutathione disulfide <=> Glutathione. Lipid hydroperoxide + 2 Glutathione <=> Lipid + Glutathione disulfide + 2 H2O (R03167, EC 1.11.1.12). Catalysed by phospholipid-hydroperoxide glutathione peroxidase: GPX4 (111161740).
  Glutathione disulfide <=> Glutathione. Protein dithiol + Glutathione disulfide <=> Protein disulfide + 2 Glutathione (R03915, EC 1.8.4.2). Catalysed by protein-disulfide reductase (glutathione): 111143212.
  Glutathione disulfide <=> Glutathione. 2 Glutathione + ROOH <=> Glutathione disulfide + H2O + ROH (R12578, EC 1.11.1.27). Catalysed by peroxiredoxin 6: 111150754, 111159025.
  Lc4Cer <=> 3'-isoLM1. CMP-N-acetylneuraminate + Lc4Cer <=> CMP + 3'-isoLM1 (R06153, EC 2.4.3.6). Catalysed by N-acetyllactosaminide alpha-2,3-sialyltransferase (sialyltransferase 6): 111142879; beta-galactoside alpha-2,3-sialyltransferase (sialyltransferase 4C): 111153898.
  Lc4Cer <=> IV2Fuc-Lc4Cer. GDP-L-fucose + Lc4Cer <=> GDP + IV2Fuc-Lc4Cer (R06156, EC 2.4.1.69). Catalysed by galactoside 2-L-fucosyltransferase 1/2: 111160712, FUT2 (111160713), FUT1 (111160721).
  Lc4Cer <=> (Gal)3 (Glc)1 (GlcNAc)1 (Cer)1. UDP-D-galactose + Lc4Cer <=> UDP + G00038 (R06169, EC 2.4.1.87). Catalysed by N-acetyllactosaminide 3-alpha-galactosyltransferase: 111145926.
  (Gal)3 (Glc)1 (GlcNAc)1 (Cer)1 <=> Type IB glycolipid. GDP-L-fucose + G00038 <=> GDP + Type IB glycolipid (R06170, EC 2.4.1.69). Catalysed by galactoside 2-L-fucosyltransferase 1/2: 111160712, FUT2, FUT1.
  Paragloboside <=> nLc5Cer. UDP-N-acetyl-D-glucosamine + Paragloboside <=> UDP + nLc5Cer (R05975, EC 2.4.1.149). Catalysed by N-acetyllactosaminide beta-1,3-N-acetylglucosaminyltransferase: 111148065; beta-1,3-N-acetylglucosaminyltransferase 3: 111144118; beta-1,3-N-acetylglucosaminyltransferase 4: 111156471.
  nLc5Cer <=> nLc6Cer. UDP-D-galactose + nLc5Cer <=> UDP + nLc6Cer (R06033, EC 2.4.1.-). Catalysed by beta-1,4-galactosyltransferase 1: 111146253; beta-1,4-galactosyltransferase 3: 111138937; beta-1,4-galactosyltransferase 4: 111150160.
  nLc6Cer <=> (Gal)3 (Glc)1 (GlcNAc)3 (Cer)1. UDP-N-acetyl-D-glucosamine + nLc6Cer <=> UDP + G00077 (R06189, EC 2.4.1.150). Catalysed by N-acetyllactosaminide beta-1,6-N-acetylglucosaminyltransferase: 111156684, 111156685, 111156720.
  Paragloboside <=> IV3Gala-nLc4-Cer. UDP-D-galactose + Paragloboside <=> UDP + IV3Gala-nLc4-Cer (R05978, EC 2.4.1.87). Catalysed by N-acetyllactosaminide 3-alpha-galactosyltransferase: 111145926.
  IV3Gala-nLc4-Cer <=> Type II B antigen. GDP-L-fucose + IV3Gala-nLc4-Cer <=> GDP + Type II B antigen (R06027, EC 2.4.1.-). Catalysed by galactoside 2-L-fucosyltransferase 1/2: 111160712, FUT2, FUT1.
  Paragloboside <=> IV2Fuc-nLc4Cer. GDP-L-fucose + Paragloboside <=> GDP + IV2Fuc-nLc4Cer (R06024, EC 2.4.1.69). Catalysed by galactoside 2-L-fucosyltransferase 1/2: 111160712, FUT2, FUT1.
  IV2Fuc-nLc4Cer <=> III3,IV2Fuc-nLc4Cer. GDP-L-fucose + IV2Fuc-nLc4Cer <=> GDP + III3,IV2Fuc-nLc4Cer (R06095, EC 2.4.1.152, 2.4.1.-). Catalysed by 4-galactosyl-N-acetylglucosaminide 3-alpha-L-fucosyltransferase: FUT9 (111158335); galactoside alpha-1,3-fucosyltransferase 4: 111154418.
  Paragloboside <=> III3Fuc-nLc4Cer. GDP-L-fucose + Paragloboside <=> GDP + III3Fuc-nLc4Cer (R06025, EC 2.4.1.152, 2.4.1.-). Catalysed by 4-galactosyl-N-acetylglucosaminide 3-alpha-L-fucosyltransferase: FUT9; galactoside alpha-1,3-fucosyltransferase 4: 111154418.
  Paragloboside <=> IV4Gala-nLc4-Cer. UDP-D-galactose + Paragloboside <=> UDP + IV4Gala-nLc4-Cer (R11375, EC 2.4.1.228). Catalysed by lactosylceramide 4-alpha-galactosyltransferase: A4GALT.
  Paragloboside <=> PX2. UDP-N-acetyl-D-galactosamine + Paragloboside <=> UDP + PX2 (R11378, EC 2.4.1.79). Catalysed by galactosylgalactosylglucosylceramide beta-D-acetylgalactosaminyltransferase: 111149669.
  L-Fucose <=> L-Fucono-1,5-lactone. L-Fucose + NAD+ <=> L-Fucono-1,5-lactone + NADH + H+ (R08926, EC 1.1.1.122). Catalysed by D-threo-aldose 1-dehydrogenase: HSD17B14.
  Dolichyl diphosphate <=> Dolichyl phosphate. Dolichyl diphosphate + H2O <=> Dolichyl phosphate + Orthophosphate (R01004, EC 3.6.1.43). Catalysed by dolichyldiphosphatase: 111145893.
  Peptide <=> L-Proline. Peptide + H2O <=> L-Proline + Peptide (R00135, EC 3.4.11.5). Catalysed by cytosol aminopeptidase: 111148961.
  Pyridoxal <=> Pyridoxal phosphate. Pyridoxal phosphate + H2O <=> Pyridoxal + Orthophosphate (R00173, EC 3.1.3.74). Catalysed by pyridoxal phosphatase: PDXP; pyridoxal phosphate phosphatase PHOSPHO2: 111141350.
  P1,P3-Bis(5'-adenosyl) triphosphate <=> ADP. P1,P3-Bis(5'-adenosyl) triphosphate + H2O <=> ADP + AMP (R00187, EC 3.6.1.29). Catalysed by bis(5'-adenosyl)-triphosphatase: FHIT (111144098); ectonucleotide pyrophosphatase/phosphodiesterase family member 4: 111147834.
  4-Hydroxy-2-oxoglutarate <=> Glyoxylate. 4-Hydroxy-2-oxoglutarate <=> Pyruvate + Glyoxylate (R00470, EC 4.1.3.16). Catalysed by 4-hydroxy-2-oxoglutarate aldolase: 111145298.
  L-Asparagine <=> L-Aspartate. L-Asparagine + H2O <=> L-Aspartate + Ammonia (R00485, EC 3.5.1.1). Catalysed by L-asparaginase / beta-aspartyl-peptidase: ASRGL1 (111149774).
  L-Asparagine <=> L-Aspartate. ATP + L-Aspartate + L-Glutamine + H2O <=> AMP + Diphosphate + L-Asparagine + L-Glutamate (R00578, EC 6.3.5.4). Catalysed by asparagine synthase (glutamine-hydrolysing): 111147228.
  ITP <=> IDP. ITP + H2O <=> IDP + Orthophosphate (R00719, EC 3.6.1.5). Catalysed by apyrase: 111145332, 111146334, 111159131.
  IDP <=> IMP. IDP + H2O <=> IMP + Orthophosphate (R00961, EC 3.6.1.5, 3.6.1.6, 3.6.1.64). Catalysed by apyrase: 111145332, 111146334, 111159131; ectonucleoside triphosphate diphosphohydrolase 5/6: ENTPD5, ENTPD6; soluble calcium-activated nucleotidase 1: 111160259; ectonucleoside triphosphate diphosphohydrolase 4: 111156836; U8 snoRNA-decapping enzyme: 111155082.
  ITP <=> IMP. ITP + H2O <=> IMP + Diphosphate (R00720, EC 3.6.1.66). Catalysed by XTP/dITP diphosphohydrolase: 111141752.
  ITP <=> IDP. ATP + IDP <=> ADP + ITP (R00722, EC 2.7.4.6). Catalysed by nucleoside-diphosphate kinase: NME6, 111149129, NME7, 111151310, 111151311, NME3, NME4; adenylate/nucleoside-diphosphate kinase: 111158237.
  Ethanol <=> Acetaldehyde. Ethanol + NADP+ <=> Acetaldehyde + NADPH + H+ (R00746, EC 1.1.1.2). Catalysed by alcohol dehydrogenase (NADP+): 111143518.
  Ethanol <=> Acetaldehyde. Ethanol + NAD+ <=> Acetaldehyde + NADH + H+ (R00754, EC 1.1.1.1). Catalysed by S-(hydroxymethyl)glutathione dehydrogenase / alcohol dehydrogenase: 111153791; alcohol dehydrogenase 1/7: 111155163; alcohol dehydrogenase 4: 111152728.
  D-Sorbitol <=> D-Fructose. D-Sorbitol + NAD+ <=> D-Fructose + NADH + H+ (R00875, EC 1.1.1.14). Catalysed by L-iditol 2-dehydrogenase: 111140660.
  beta-Alanyl-L-arginine <=> beta-Alanine. ATP + L-Arginine + beta-Alanine <=> ADP + Orthophosphate + beta-Alanyl-L-arginine (R00912, EC 6.3.2.11). Catalysed by carnosine synthase: 111149703.
  P1,P4-Bis(5'-uridyl) tetraphosphate <=> UTP. P1,P4-Bis(5'-uridyl) tetraphosphate + H2O <=> UTP + UMP (R00969, EC 3.6.1.17). Catalysed by bis(5'-nucleosidyl)-tetraphosphatase: 111146086.
  Dolichyl phosphate D-mannose <=> GDP-mannose + Dolichyl phosphate. GDP-mannose + Dolichyl phosphate <=> GDP + Dolichyl phosphate D-mannose (R01009, EC 2.4.1.83). Catalysed by dolichol-phosphate mannosyltransferase: 111141695; dolichol phosphate-mannose biosynthesis regulatory protein: 111145955; dolichol-phosphate mannosyltransferase subunit 3: DPM3 (111138897).
  D-Ribose <=> D-Ribose 5-phosphate. ATP + D-Ribose <=> ADP + D-Ribose 5-phosphate (R01051, EC 2.7.1.15). Catalysed by ribokinase: 111139279.
  ADP-ribose <=> D-Ribose 5-phosphate. ADP-ribose + H2O <=> AMP + D-Ribose 5-phosphate (R01054, EC 3.6.1.13, 3.6.1.53). Catalysed by manganese-dependent ADP-ribose/CDP-alcohol diphosphatase: 111161136; ADP-ribose diphosphatase / 8-oxo-dGDP phosphatase / ADP-D-ribose pyrophosphorylase: 111155612; ADP-ribose diphosphatase: NUDT9 (111157604).
  Histamine <=> L-Histidine. L-Histidine <=> Histamine + CO2 (R01167, EC 4.1.1.22). Catalysed by histidine decarboxylase: 111140259.
  P1,P4-Bis(5'-guanosyl) tetraphosphate <=> GTP. P1,P4-Bis(5'-guanosyl) tetraphosphate + H2O <=> GTP + GMP (R01232, EC 3.6.1.17). Catalysed by bis(5'-nucleosidyl)-tetraphosphatase: 111146086.
  2-Oxosuccinamate <=> Oxaloacetate. 2-Oxosuccinamate + H2O <=> Oxaloacetate + Ammonia (R00348, EC 3.5.1.3). Catalysed by omega-amidase: 111152144.
  Acyl-[acyl-carrier protein] <=> trans-2,3-Dehydroacyl-[acyl-carrier protein]. Acyl-[acyl-carrier protein] + NADP+ <=> trans-2,3-Dehydroacyl-[acyl-carrier protein] + NADPH + H+ (R01404, EC 1.3.1.-). Catalysed by fatty acid synthase, animal type: 111160286; mitochondrial enoyl-[acyl-carrier protein] reductase / trans-2-enoyl-CoA reductase: 111143426.
  D-Xylose <=> D-Xylonolactone. D-Xylose + NADP+ <=> D-Xylonolactone + NADPH + H+ (R01430, EC 1.1.1.179). Catalysed by dihydrodiol dehydrogenase / D-xylose 1-dehydrogenase (NADP): 111160798.
  D-Xylose <=> Xylitol. Xylitol + NADP+ <=> D-Xylose + NADPH + H+ (R01431, EC 1.1.1.21). Catalysed by aldehyde reductase: 111152013.
  Cob(I)alamin <=> Cobamide coenzyme. ATP + Cob(I)alamin <=> Triphosphate + Cobamide coenzyme (R01492, EC 2.5.1.17). Catalysed by cob(I)alamin adenosyltransferase: MMAB.
  Deoxycytidine <=> dCMP. dCMP + H2O <=> Deoxycytidine + Orthophosphate (R01664, EC 3.1.3.5, 3.1.3.89). Catalysed by 5'-nucleotidase: 111139273, 111143569, 111144716, 111154161, 111160332; 5'-deoxynucleotidase: HDDC2; 5'-nucleotidase: 111147462.
  Deoxycytidine <=> dCMP. ATP + Deoxycytidine <=> ADP + dCMP (R01666, EC 2.7.1.74). Catalysed by deoxycitidine/deoxyadenosine/deoxyguanosine kinase: 111149150.
  Butanoic acid <=> Butanoyl-CoA. ATP + Butanoic acid + CoA <=> AMP + Diphosphate + Butanoyl-CoA (R01176, EC 6.2.1.2). Catalysed by medium-chain acyl-CoA synthetase: 111145517, 111145715, 111156008, 111156054, 111156105; medium-chain acyl-CoA ligase / lipoate-activating enzyme: 111156117.
  Pyridoxal <=> 4-Pyridoxate. Pyridoxal + Oxygen + H2O <=> 4-Pyridoxate + Hydrogen peroxide (R01709, EC 1.2.3.1). Catalysed by aldehyde oxidase: 111141059, 111142784, 111153602.
  Pyridoxal <=> Pyridoxamine. Pyridoxamine + H2O + Oxygen <=> Pyridoxal + Ammonia + Hydrogen peroxide (R01710, EC 1.4.3.5). Catalysed by pyridoxamine 5'-phosphate oxidase: 111151776.
  Pyridoxal <=> Pyridoxine. Pyridoxine + Oxygen <=> Pyridoxal + Hydrogen peroxide (R01711, EC 1.4.3.5). Catalysed by pyridoxamine 5'-phosphate oxidase: 111151776.
  (R)-S-Lactoylglutathione <=> (R)-Lactate. (R)-S-Lactoylglutathione + H2O <=> Glutathione + (R)-Lactate (R01736, EC 3.1.2.6). Catalysed by hydroxyacylglutathione hydrolase: 111156080.
  D-Sorbitol <=> alpha-D-Glucose. D-Sorbitol + NADP+ <=> alpha-D-Glucose + NADPH + H+ (R01787, EC 1.1.1.21). Catalysed by aldehyde reductase: 111152013.
  Sedoheptulose <=> Sedoheptulose 7-phosphate. ATP + Sedoheptulose <=> ADP + Sedoheptulose 7-phosphate (R01844, EC 2.7.1.14). Catalysed by sedoheptulokinase: 111158768.
  D-Glucosamine <=> D-Glucosamine 6-phosphate. ATP + D-Glucosamine <=> ADP + D-Glucosamine 6-phosphate (R01961, EC 2.7.1.1). Catalysed by hexokinase: 111141246, 111144796, 111145071, 111148021.
  Histamine <=> Imidazole-4-acetaldehyde. Histamine + Oxygen + H2O <=> Imidazole-4-acetaldehyde + Ammonia + Hydrogen peroxide (R02150, EC 1.4.3.22). Catalysed by diamine oxidase: AOC1.
  Imidazole-4-acetaldehyde <=> Imidazole-4-acetate. Imidazole-4-acetaldehyde + NAD+ + H2O <=> Imidazole-4-acetate + NADH + H+ (R04065, EC 1.2.1.3). Catalysed by aldehyde dehydrogenase (NAD+): 111139236, ALDH1B1, ALDH2, 111160627; aldehyde dehydrogenase family 9 member A1: 111151106; aldehyde dehydrogenase family 7 member A1: 111148305.
  Histamine <=> N-Methylhistamine. S-Adenosyl-L-methionine + Histamine <=> S-Adenosyl-L-homocysteine + N-Methylhistamine (R02155, EC 2.1.1.8). Catalysed by histamine N-methyltransferase: 111143222.
  N-Methylhistamine <=> Methylimidazole acetaldehyde. N-Methylhistamine + H2O + Oxygen <=> Methylimidazole acetaldehyde + Ammonia + Hydrogen peroxide (R04674, EC 1.4.3.22, 1.4.3.4). Catalysed by monoamine oxidase: 111150422, 111150485; diamine oxidase: AOC1.
  Methylimidazole acetaldehyde <=> Methylimidazoleacetic acid. Methylimidazole acetaldehyde + NAD+ + H2O <=> Methylimidazoleacetic acid + NADH + H+ (R04996, EC 1.2.1.5). Catalysed by aldehyde dehydrogenase (NAD(P)+): ALDH3A1, 111149679, 111150009.
  5alpha-Pregnane-3,20-dione <=> Progesterone. 5alpha-Pregnane-3,20-dione + NADP+ <=> Progesterone + NADPH + H+ (R02208, EC 1.3.1.22). Catalysed by 3-oxo-5-alpha-steroid 4-dehydrogenase 1: 111153410; 3-oxo-5-alpha-steroid 4-dehydrogenase 2: 111154190; 3-oxo-5-alpha-steroid 4-dehydrogenase 3 / polyprenol reductase: SRD5A3.
  Prostaglandin H2 <=> Prostaglandin G2. Prostaglandin H2 + Acceptor + H2O <=> Prostaglandin G2 + Reduced acceptor (R00073, EC 1.14.99.1). Catalysed by prostaglandin-endoperoxide synthase 1: 111145816; prostaglandin-endoperoxide synthase 2: 111150791.
  Prostaglandin G2 <=> Arachidonate. Arachidonate + 2 Oxygen <=> Prostaglandin G2 (R01590, EC 1.14.99.1). Catalysed by prostaglandin-endoperoxide synthase 1: 111145816; prostaglandin-endoperoxide synthase 2: 111150791.
  Arachidonate <=> Phosphatidylcholine. Phosphatidylcholine + H2O <=> 1-Acyl-sn-glycero-3-phosphocholine + Arachidonate (R01317, EC 3.1.1.4). Catalysed by secretory phospholipase A2: 111145232, 111154579, PLA2G5, 111154917, 111154927, 111154930, 111156262, 111156318, 111157595, 111160096; phospholipase B1, membrane-associated: 111139296; cytosolic phospholipase A2: 111140157, 111140619, 111150782, 111160468, 111162039; calcium-independent phospholipase A2: 111157482; HRAS-like suppressor 3: 111149407.
  Arachidonate <=> 12(S)-HPETE. Arachidonate + Oxygen <=> 12(S)-HPETE (R01596, EC 1.13.11.31). Catalysed by arachidonate 12-lipoxygenase: ALOX12 (111161172).
  12(S)-HPETE <=> Hepoxilin A3 (R07039, EC 5.4.4.7). Catalysed by hydroperoxy icosatetraenoate dehydratase/isomerase: ALOXE3 (111161151).
  12(S)-HPETE <=> Hepoxilin B3 (R07040, EC 5.4.4.7). Catalysed by hydroperoxy icosatetraenoate dehydratase/isomerase: ALOXE3.
  Arachidonate <=> 12(R)-HPETE. Arachidonate + Oxygen <=> 12(R)-HPETE (R07038, EC 1.13.11.-). Catalysed by arachidonate 12-lipoxygenase (R-type): 111161187.
  Arachidonate <=> 14,15-EET. Arachidonate + Oxygen + NADPH + H+ <=> 14,15-EET + NADP+ + H2O (R07048, EC 1.14.14.1). Catalysed by cytochrome P450 family 2 subfamily B: 111161484, 111161535; cytochrome P450 family 2 subfamily C: 111144935, 111144947; cytochrome P450 family 2 subfamily J: 111143525.
  14,15-EET <=> 14,15-DHET. 14,15-EET + H2O <=> 14,15-DHET (R07108, EC 3.3.2.10). Catalysed by soluble epoxide hydrolase / lipid-phosphate phosphatase: 111152645.
  Arachidonate <=> 11,12-EET. Arachidonate + Oxygen + NADPH + H+ <=> 11,12-EET + NADP+ + H2O (R07050, EC 1.14.14.1). Catalysed by cytochrome P450 family 2 subfamily B: 111161484, 111161535; cytochrome P450 family 2 subfamily C: 111144935, 111144947; cytochrome P450 family 2 subfamily J: 111143525; long-chain fatty acid omega-monooxygenase: 111142795, 111142984, 111143116, 111143122.
  11,12-EET <=> 11,12-DHET. 11,12-EET + H2O <=> 11,12-DHET (R07109, EC 3.3.2.10). Catalysed by soluble epoxide hydrolase / lipid-phosphate phosphatase: 111152645.
  Arachidonate <=> 8,9-EET. Arachidonate + Oxygen + NADPH + H+ <=> 8,9-EET + NADP+ + H2O (R07051, EC 1.14.14.1). Catalysed by cytochrome P450 family 2 subfamily B: 111161484, 111161535; cytochrome P450 family 2 subfamily C: 111144935, 111144947; cytochrome P450 family 2 subfamily J: 111143525.
  8,9-EET <=> 8,9-DHET. 8,9-EET + H2O <=> 8,9-DHET (R07110, EC 3.3.2.10). Catalysed by soluble epoxide hydrolase / lipid-phosphate phosphatase: 111152645.
  Arachidonate <=> 5,6-EET. Arachidonate + Oxygen + NADPH + H+ <=> 5,6-EET + NADP+ + H2O (R07052, EC 1.14.14.1). Catalysed by cytochrome P450 family 2 subfamily B: 111161484, 111161535; cytochrome P450 family 2 subfamily C: 111144935, 111144947; cytochrome P450 family 2 subfamily J: 111143525.
  5,6-EET <=> 5,6-DHET. 5,6-EET + H2O <=> 5,6-DHET (R07111, EC 3.3.2.10). Catalysed by soluble epoxide hydrolase / lipid-phosphate phosphatase: 111152645.
  Arachidonate <=> 8(S)-HPETE. Arachidonate + Oxygen <=> 8(S)-HPETE (R07053, EC 1.13.11.-). Catalysed by arachidonate 15-lipoxygenase (second type) / 8-lipoxygenase (S-type): ALOX15B (111161159).
  Prostaglandin H2 <=> Prostaglandin I2 (R02267, EC 5.3.99.4). Catalysed by prostacyclin synthase: 111141584.
  Prostaglandin D2 <=> Prostaglandin H2. Prostaglandin H2 <=> Prostaglandin D2 (R02266, EC 5.3.99.2). Catalysed by prostaglandin-H2 D-isomerase: 111145644; prostaglandin-H2 D-isomerase / glutathione transferase: 111157708.
  Thromboxane A2 <=> Prostaglandin H2. Prostaglandin H2 <=> Thromboxane A2 (R02268, EC 5.3.99.5). Catalysed by thromboxane-A synthase: 111151949.
  Nicotinamide-beta-riboside <=> Nicotinamide. Nicotinamide-beta-riboside + Orthophosphate <=> Nicotinamide + alpha-D-Ribose 1-phosphate (R02294, EC 2.4.2.1). Catalysed by purine-nucleoside phosphorylase: PNP.
  Nicotinamide-beta-riboside <=> Nicotinamide D-ribonucleotide. Nicotinamide D-ribonucleotide + H2O <=> Nicotinamide-beta-riboside + Orthophosphate (R02323, EC 3.1.3.5). Catalysed by 5'-nucleotidase: 111139273, 111143569, 111144716, 111154161, 111160332; 5'-nucleotidase: 111147462.
  Nicotinamide D-ribonucleotide <=> NAD+. NAD+ + H2O <=> AMP + Nicotinamide D-ribonucleotide (R00103, EC 3.6.1.22, 3.6.1.9). Catalysed by ectonucleotide pyrophosphatase/phosphodiesterase family member 1/3: 111147510, 111147804; NAD+ diphosphatase: NUDT13, NUDT12.
  Nicotinamide D-ribonucleotide <=> NAD+. ATP + Nicotinamide D-ribonucleotide <=> Diphosphate + NAD+ (R00137, EC 2.7.7.1, 2.7.7.18). Catalysed by nicotinamide mononucleotide adenylyltransferase: 111150726, 111154757, 111155102.
  Nicotinamide D-ribonucleotide <=> Nicotinamide. Nicotinamide D-ribonucleotide + Diphosphate <=> Nicotinamide + 5-Phospho-alpha-D-ribose 1-diphosphate (R01271, EC 2.4.2.12). Catalysed by nicotinamide phosphoribosyltransferase: 111155324.
  Nicotinamide-beta-riboside <=> Nicotinamide D-ribonucleotide. ATP + Nicotinamide-beta-riboside <=> ADP + Nicotinamide D-ribonucleotide (R02324, EC 2.7.1.22). Catalysed by nicotinamide/nicotinate riboside kinase: 111153607.
  Bilirubin <=> Bilirubin beta-diglucuronide. 2 UDP-glucuronate + Bilirubin <=> 2 UDP + Bilirubin beta-diglucuronide (R02389, EC 2.4.1.17). Catalysed by glucuronosyltransferase: 111148968, 111148985, 111149084, 111160562.
  Bilirubin <=> Biliverdin. Bilirubin + NAD+ <=> Biliverdin + NADH + H+ (R02391, EC 1.3.1.24). Catalysed by biliverdin reductase: 111157033; biliverdin reductase / flavin reductase: 111161593.
  Bilirubin <=> Biliverdin. Bilirubin + NADP+ <=> Biliverdin + NADPH + H+ (R02393, EC 1.3.1.24). Catalysed by biliverdin reductase: 111157033; biliverdin reductase / flavin reductase: 111161593.
  Cysteamine <=> Hypotaurine. Cysteamine + Oxygen <=> Hypotaurine (R02467, EC 1.13.11.19). Catalysed by cysteamine dioxygenase: 111144878.
  Deoxycytidine <=> Deoxyuridine. Deoxycytidine + H2O <=> Deoxyuridine + Ammonia (R02485, EC 3.5.4.5). Catalysed by cytidine deaminase: 111154903; cytidine deaminase: CDADC1.
  Deoxyuridine <=> dUMP. ATP + Deoxyuridine <=> ADP + dUMP (R02099, EC 2.7.1.21). Catalysed by thymidine kinase: TK2, 111160359.
  Deoxyuridine <=> dUMP. dUMP + H2O <=> Deoxyuridine + Orthophosphate (R02102, EC 3.1.3.5, 3.1.3.89). Catalysed by 5'-nucleotidase: 111139273, 111143569, 111144716, 111154161, 111160332; 5'-deoxynucleotidase: HDDC2; 5'-nucleotidase: 111147462.
  Deoxyuridine <=> Uracil. Deoxyuridine + Orthophosphate <=> Uracil + 2-Deoxy-D-ribose 1-phosphate (R02484, EC 2.4.2.3, 2.4.2.1). Catalysed by uridine phosphorylase: 111157050; purine-nucleoside phosphorylase: PNP.
  (R)-Lactaldehyde <=> Methylglyoxal. (R)-Lactaldehyde + NAD+ <=> Methylglyoxal + NADH + H+ (R02527, EC 1.1.1.79). Catalysed by glyoxylate/hydroxypyruvate reductase: 111145704.
  (R)-S-Lactoylglutathione <=> Methylglyoxal. (R)-S-Lactoylglutathione <=> Glutathione + Methylglyoxal (R02530, EC 4.4.1.5). Catalysed by lactoylglutathione lyase: 111147572.
  Prostaglandin F2alpha <=> Prostaglandin E2. Prostaglandin F2alpha + NADP+ <=> Prostaglandin E2 + NADPH + H+ (R02581, EC 1.1.1.184, 1.1.1.189). Catalysed by carbonyl reductase 1: 111155701, 111155789; carbonyl reductase 2: 111160397; carbonyl reductase 3: 111155781.
  Prostaglandin E2 <=> Prostaglandin H2. Prostaglandin H2 <=> Prostaglandin E2 (R02265, EC 5.3.99.3). Catalysed by microsomal prostaglandin-E synthase 2: 111146395; microsomal prostaglandin-E synthase 1: 111146018; cytosolic prostaglandin-E synthase: 111160212.
  N-Trimethyl-2-aminoethylphosphonate <=> CMP-N-trimethyl-2-aminoethylphosphonate. CTP + N-Trimethyl-2-aminoethylphosphonate <=> Diphosphate + CMP-N-trimethyl-2-aminoethylphosphonate (R02590, EC 2.7.7.15). Catalysed by choline-phosphate cytidylyltransferase: PCYT1B, PCYT1A.
  CMP-N-trimethyl-2-aminoethylphosphonate <=> Diacylglyceryl-N-trimethyl-2-aminoethylphosphonate. CMP-N-trimethyl-2-aminoethylphosphonate + 1,2-Diacyl-sn-glycerol <=> CMP + Diacylglyceryl-N-trimethyl-2-aminoethylphosphonate (R04922, EC 2.7.8.2). Catalysed by diacylglycerol cholinephosphotransferase: 111142085; choline/ethanolamine phosphotransferase: 111143467.
  beta-D-Fructose 2,6-bisphosphate <=> beta-D-Fructose 6-phosphate. beta-D-Fructose 2,6-bisphosphate + H2O <=> beta-D-Fructose 6-phosphate + Orthophosphate (R02731, EC 3.1.3.46). Catalysed by 6-phosphofructo-2-kinase / fructose-2,6-biphosphatase 3: 111158642; fructose-2,6-bisphosphatase: 111159813.
  beta-D-Fructose 6-phosphate <=> alpha-D-Glucose 6-phosphate. alpha-D-Glucose 6-phosphate <=> beta-D-Fructose 6-phosphate (R02740, EC 5.3.1.9). Catalysed by glucose-6-phosphate isomerase: 111144822, 111161380.
  2-Deoxy-D-ribose 1-phosphate <=> 2-Deoxy-D-ribose 5-phosphate (R02749, EC 5.4.2.7). Catalysed by phosphoglucomutase / phosphopentomutase: PGM2.
  2-Deoxy-D-ribose 5-phosphate <=> D-Glyceraldehyde 3-phosphate. 2-Deoxy-D-ribose 5-phosphate <=> D-Glyceraldehyde 3-phosphate + Acetaldehyde (R01066, EC 4.1.2.4). Catalysed by deoxyribose-phosphate aldolase: 111142153.
  2-Deoxy-D-ribose 5-phosphate <=> Deoxyribose. 2-Deoxy-D-ribose 5-phosphate + ADP <=> Deoxyribose + ATP (R02750, EC 2.7.1.15). Catalysed by ribokinase: 111139279.
  3-Oxoacyl-[acyl-carrier protein] <=> (3R)-3-Hydroxyacyl-[acyl-carrier protein]. (3R)-3-Hydroxyacyl-[acyl-carrier protein] + NADP+ <=> 3-Oxoacyl-[acyl-carrier protein] + NADPH + H+ (R02767, EC 1.1.1.-). Catalysed by carbonyl reductase 4 / 3-oxoacyl-[acyl-carrier protein] reductase beta subunit: CBR4.
  (3R)-3-Hydroxyacyl-[acyl-carrier protein] <=> trans-2,3-Dehydroacyl-[acyl-carrier protein]. (3R)-3-Hydroxyacyl-[acyl-carrier protein] <=> trans-2,3-Dehydroacyl-[acyl-carrier protein] + H2O (R10208, EC 4.2.1.-). Catalysed by 3-hydroxyacyl-thioester dehydratase, animal type: 111144067.
  P1,P4-Bis(5'-xanthosyl) tetraphosphate <=> XTP. P1,P4-Bis(5'-xanthosyl) tetraphosphate + H2O <=> XTP + Xanthosine 5'-phosphate (R02805, EC 3.6.1.17). Catalysed by bis(5'-nucleosidyl)-tetraphosphatase: 111146086.
  XTP <=> Xanthosine 5'-phosphate. XTP + H2O <=> Xanthosine 5'-phosphate + Diphosphate (R02720, EC 3.6.1.66). Catalysed by XTP/dITP diphosphohydrolase: 111141752.
  21-Deoxycortisol <=> Cortisol. 21-Deoxycortisol + [Reduced NADPH---hemoprotein reductase] + Oxygen <=> Cortisol + [Oxidized NADPH---hemoprotein reductase] + H2O (R02838, EC 1.14.14.16). Catalysed by steroid 21-monooxygenase: 111152239.
  5-Hydroxyindoleacetaldehyde <=> Serotonin. Serotonin + H2O + Oxygen <=> 5-Hydroxyindoleacetaldehyde + Ammonia + Hydrogen peroxide (R02908, EC 1.4.3.4). Catalysed by monoamine oxidase: 111150422, 111150485.
  Pantetheine <=> Pantetheine 4'-phosphate. ATP + Pantetheine <=> ADP + Pantetheine 4'-phosphate (R02971, EC 2.7.1.33). Catalysed by type II pantothenate kinase: 111141136, 111141351, 111144971.
  Pantetheine <=> Pantothenate. Pantetheine + H2O <=> Pantothenate + Cysteamine (R02973, EC 3.5.1.92). Catalysed by pantetheine hydrolase: 111147800.
  Leukotriene B4 <=> Leukotriene A4. Leukotriene A4 + H2O <=> Leukotriene B4 (R03057, EC 3.3.2.6). Catalysed by leukotriene-A4 hydrolase: 111142099.
  Leukotriene A4 <=> 5(S)-HPETE. 5(S)-HPETE <=> Leukotriene A4 + H2O (R03058, EC 1.13.11.34). Catalysed by arachidonate 5-lipoxygenase: ALOX5 (111144974).
  5(S)-HPETE <=> Arachidonate. Arachidonate + Oxygen <=> 5(S)-HPETE (R01595, EC 1.13.11.34). Catalysed by arachidonate 5-lipoxygenase: ALOX5.
  5(S)-HPETE <=> 5(S)-HETE. 2 Glutathione + 5(S)-HPETE <=> Glutathione disulfide + 5(S)-HETE + H2O (R07034, EC 1.11.1.12). Catalysed by phospholipid-hydroperoxide glutathione peroxidase: GPX4.
  Leukotriene C4 <=> Leukotriene A4. Leukotriene A4 + Glutathione <=> Leukotriene C4 (R03059, EC 4.4.1.20). Catalysed by leukotriene-C4 synthase: 111158923.
  3-Mercaptolactate <=> Mercaptopyruvate. 3-Mercaptolactate + NAD+ <=> Mercaptopyruvate + NADH + H+ (R03104, EC 1.1.1.27). Catalysed by L-lactate dehydrogenase: 111149522, 111149579, 111149940, 111157262, 111158686, LDHB.
  N-Formyl-L-aspartate <=> L-Aspartate. N-Formyl-L-aspartate + H2O <=> Formate + L-Aspartate (R00526, EC 3.5.1.15). Catalysed by aspartoacylase: 111158807.
  4-Trimethylammoniobutanal <=> 4-Trimethylammoniobutanoate. 4-Trimethylammoniobutanal + NAD+ + H2O <=> 4-Trimethylammoniobutanoate + NADH + H+ (R03283, EC 1.2.1.3, 1.2.1.47). Catalysed by aldehyde dehydrogenase (NAD+): 111139236, ALDH1B1, ALDH2, 111160627; aldehyde dehydrogenase family 9 member A1: 111151106; aldehyde dehydrogenase family 7 member A1: 111148305.
  4-Trimethylammoniobutanoate <=> Carnitine. 4-Trimethylammoniobutanoate + 2-Oxoglutarate + Oxygen <=> Carnitine + Succinate + CO2 (R02397, EC 1.14.11.1). Catalysed by gamma-butyrobetaine dioxygenase: 111150087.
  D-myo-Inositol 1,3-bisphosphate <=> Inositol 1-phosphate. D-myo-Inositol 1,3-bisphosphate + H2O <=> Inositol 1-phosphate + Orthophosphate (R03330, EC 3.1.3.64). Catalysed by myotubularin: 111139182.
  Protein lysine <=> Procollagen 5-hydroxy-L-lysine. Protein lysine + 2-Oxoglutarate + Oxygen <=> Procollagen 5-hydroxy-L-lysine + Succinate + CO2 (R03376, EC 1.14.11.4). Catalysed by procollagen-lysine,2-oxoglutarate 5-dioxygenase 1: 111154620; procollagen-lysine,2-oxoglutarate 5-dioxygenase 2: 111148521; lysyl hydroxylase/galactosyltransferase/glucosyltransferase: 111146121.
  Procollagen 5-hydroxy-L-lysine <=> 5-(D-Galactosyloxy)-L-lysine-procollagen. UDP-alpha-D-galactose + Procollagen 5-hydroxy-L-lysine <=> UDP + 5-(D-Galactosyloxy)-L-lysine-procollagen (R03380, EC 2.4.1.50). Catalysed by collagen beta-1,O-galactosyltransferase: 111143947, 111150864; lysyl hydroxylase/galactosyltransferase/glucosyltransferase: 111146121.
  L-Hydroxylysine <=> 5-Phosphooxy-L-lysine. GTP + L-Hydroxylysine <=> GDP + 5-Phosphooxy-L-lysine (R03378, EC 2.7.1.81). Catalysed by hydroxylysine kinase: 111152694.
  5-Phosphooxy-L-lysine <=> L-2-Aminoadipate 6-semialdehyde. 5-Phosphooxy-L-lysine + H2O <=> L-2-Aminoadipate 6-semialdehyde + Ammonia + Orthophosphate (R10270, EC 4.2.3.134). Catalysed by 5-phosphonooxy-L-lysine phospho-lyase: 111158929.
  1-(1-Alkenyl)-sn-glycero-3-phosphoethanolamine <=> sn-Glycero-3-phosphoethanolamine. 1-(1-Alkenyl)-sn-glycero-3-phosphoethanolamine + H2O <=> Aldehyde + sn-Glycero-3-phosphoethanolamine (R03415, EC 3.3.2.2). Catalysed by alkenylglycerophosphocholine hydrolase: TMEM86B (111139581), TMEM86A (111150259).
  N6,N6,N6-Trimethyl-L-lysine <=> (3S)-3-Hydroxy-N6,N6,N6-trimethyl-L-lysine. N6,N6,N6-Trimethyl-L-lysine + 2-Oxoglutarate + Oxygen <=> (3S)-3-Hydroxy-N6,N6,N6-trimethyl-L-lysine + Succinate + CO2 (R03451, EC 1.14.11.8). Catalysed by trimethyllysine dioxygenase: 111139188.
